One subsystem of AGORA2 Acinetobacter haemolyticus TG21157, a genome-scale metabolic model of Acinetobacter haemolyticus TG21157, version 2.01: 4 reactions and 6 genes.

reaction | equation | compartment | EC | gene rule | PMID
(3S)-3-Hydroxyacyl-CoA:NAD+ oxidoreductase | (Hydroxymethylphenyl)succinyl-CoA + NAD+ <-> Benzoylsuccinyl-CoA + H+ + NADH | cytosol | - | B795_RS0105445 or WP_008942337.1 or B795_RS0101265 or B795_RS0106005 | -
3-Methylbenzaldehyde: NADP+ Oxidoreductase | 3-Methylbenzaldehyde + H2O + NADP+ <-> 2 H+ + m-toluate + NADPH | cytosol | - | DS737_RS10110 | -
benzaldehyde:NADP+ oxidoreductase | Benzaldehyde + H2O + NADP+ <-> benzoate + 2 H+ + NADPH | cytosol | - | DS737_RS10110 | -
4-Carboxymethyl-4-methylbut-2-en-1,4-olide methylmutase | 4-Methylmuconolactone <-> 3-Methylmuconolactone | cytosol | - | purE | -

Genes: B795_RS0105445, WP_008942337.1, B795_RS0101265, B795_RS0106005, DS737_RS10110, purE

Subsystem: Toluene degradation